One subsystem of output_pathwaytools_IAI1 (PaulineGHG/aucomana), a genome-scale metabolic model of an organism or community that the file does not name: 11 reactions and 10 genes.

1. putative methltransferase, enzyme of biotin synthesis
   S-adenosyl-L-methionine + a malonyl-[acp] → a malonyl-[acp] methyl ester + S-adenosyl-L-homocysteine  (cytosol)
   Genes: ECIAI1_0812

2. 3-oxo-glutaryl-[acp] methyl ester synthase
   a malonyl-[acp] methyl ester + a malonyl-[acp] + H+ → a 3-oxoglutaryl-[acp] methyl ester + CO2 + a soluble [acyl-carrier protein]  (cytosol)
   Genes: (ECIAI1_1126) or (ECIAI1_2400) or (ECIAI1_1130)

3. 3-oxo-glutaryl-[acp] methyl ester reductase
   a 3-oxoglutaryl-[acp] methyl ester + NADPH + H+ → a (3R)-3-hydroxyglutaryl-[acp] methyl ester + NADP+  (cytosol)
   Genes: ECIAI1_1128

4. beta-hydroxydecanoyl thioester dehydrase
   a (3R)-3-hydroxyglutaryl-[acp] methyl ester → a (2E)-enoylglutaryl-[acp] methyl ester + H2O  (cytosol)
   Genes: ECIAI1_0995

5. enoyl-[acyl-carrier-protein] reductase, NADH-dependent
   a (2E)-enoylglutaryl-[acp] methyl ester + NADH + H+ → NAD+ + a glutaryl-[acp] methyl ester  (cytosol)
   Genes: ECIAI1_1313

6. 3-oxoacyl-[acyl-carrier-protein] synthase I
   a glutaryl-[acp] methyl ester + a malonyl-[acp] + H+ → a 3-oxopimeloyl-[acp] methyl ester + CO2 + a soluble [acyl-carrier protein]  (cytosol)
   Genes: (ECIAI1_1126) or (ECIAI1_2400) or (ECIAI1_1130)

7. 3-oxoacyl-[acyl-carrier-protein] reductase
   a 3-oxopimeloyl-[acp] methyl ester + NADPH + H+ → a (3R)-3-hydroxypimeloyl-[acp] methyl ester + NADP+  (cytosol)
   Genes: ECIAI1_1128

8. beta-hydroxydecanoyl thioester dehydrase
   a (3R)-3-hydroxypimeloyl-[acp] methyl ester → a (2E)-enoylpimeloyl-[acp] methyl ester + H2O  (cytosol)
   Genes: ECIAI1_0995

9. enoyl-[acyl-carrier-protein] reductase, NADH-dependent
   a (2E)-enoylpimeloyl-[acp] methyl ester + NADH + H+ → a pimeloyl-[acp] methyl ester + NAD+  (cytosol)
   Genes: ECIAI1_1313

10. carboxylesterase of pimeloyl-CoA synthesis
   a pimeloyl-[acp] methyl ester + H2O → a pimeloyl-[acp] + methanol + H+  (cytosol)
   Genes: ECIAI1_3555

11. 8-amino-7-oxononanoate synthase
   a pimeloyl-[acp] + L-alanine + H+ → (8S)-8-amino-7-oxononanoate + CO2 + a soluble [acyl-carrier protein]  (cytosol)
   Genes: (ECIAI1_0811) or (ECIAI1_3127)

Subsystem: 8-amino-7-oxononanoate biosynthesis I